One subsystem of AGORA2 Klebsiella pneumoniae subsp pneumoniae KPNIH23, a genome-scale metabolic model of Klebsiella pneumoniae subsp pneumoniae KPNIH23, version 2.01: 3 reactions and 7 genes.
Reactions are grouped by the subsystem they have in other AGORA2 strains.

reaction | equation | compartment | EC | gene rule | PMID
3-Sulfoalanine Carboxy-Lyase | L-cysteate(1-) + proton → Carbon dioxide + Taurine | cytoplasm | 4.1.1.15, 4.1.1.29 | WP_002916576.1 | -
L-arginine:taurine amidinotransferase | L-arginine + Taurine ⇌ Ornithine + Taurocyamine | cytoplasm | - | KPNIH23_RS15345 or KPNIH23_RS14210 or WP_002913732.1 or KPNIH23_RS16020 or WP_002887897.1 | -
Hypotaurine:NAD+ Oxidoreductase | Water + Hypotaurine + Nicotinamide adenine dinucleotide ⇌ proton + Nicotinamide adenine dinucleotide - reduced + Taurine | cytoplasm | - | WP_002921271.1 | -

Genes: WP_002916576.1, KPNIH23_RS15345, KPNIH23_RS14210, WP_002913732.1, KPNIH23_RS16020, WP_002887897.1, WP_002921271.1

Subsystem: Taurine and hypotaurine metabolism